473819.7 (emmamglass/ProbioticsAndWomensHealth): Drug metabolism - cytochrome P450
Organism: Bifidobacterium dentium ATCC 27678
4 reactions and 4 genes.
The model file names no subsystems; reactions are grouped by the subsystem or pathway that their identifiers have in BiGG, VMH, KEGG or MetaCyc, so a group may be only a fragment of its pathway.
Identifiers like abs:AZOBR_p1130155 are KEGG genes, often of other species, which seem to stand in for this genome's matching genes.

- Aldophosphamide + GSH <-> 4-Glutathionyl cyclophosphamide + H2O in the cytosol. 4-Glutathionyl Cyclophosphamide Hydrolase (EC 2.5.1.18), encoded by abs:AZOBR_p1130155.
- 2-Phenyl-1,3-propanediol monocarbamate + NAD <-> 3-Carbamoyl-2-phenylpropionaldehyde + NADH + H+ in the cytosol. 2-phenyl-1,3-propanediol monocarbamate:NAD+ oxidoreductase (EC 1.1.1.1), encoded by bdn:BBDE_1293 or bde:BDP_1109 or toc:Toce_0214.
- 4-Hydroxy-5-phenyltetrahydro-1,3-oxazin-2-one + NAD -> 5-Phenyl-1,3-oxazinane-2,4-dione + NADH + H+ in the cytosol. 4-hydroxy-5-phenyltetrahydro-1,3-oxazin-2-one:NAD+ oxidoreductase (EC 1.1.1.1), encoded by bdn:BBDE_1293 or bde:BDP_1109 or toc:Toce_0214.
- NADH + H+ + Aldophosphamide <-> Alcophosphamide + NAD in the cytosol. alcophosphamide:NAD+ oxidoreductase (EC 1.1.1.1), encoded by bdn:BBDE_1293 or bde:BDP_1109 or toc:Toce_0214.